One carbon pool by folate - Geobacillus sp. Y412MC61
KEGG pathway gyc00670
Organism: Geobacillus sp. Y412MC61 (Prokaryotes > Bacteria > Bacilli > Geobacillus)
Genes are placed on KEGG's reference pathway by orthology. The organism may not use every step.
Class: Metabolism > Metabolism of cofactors and vitamins

C1-unit interconversion, prokaryotes (module M00140, partly present):
(1) Tetrahydrofolate <=> 5,10-Methylenetetrahydrofolate. 5,10-Methylenetetrahydrofolate + Glycine + H2O <=> Tetrahydrofolate + L-Serine (R00945, EC 2.1.2.1). Catalysed by glycine hydroxymethyltransferase: GYMC61_3425.
(2) 5,10-Methylenetetrahydrofolate <=> 5,10-Methenyltetrahydrofolate. 5,10-Methylenetetrahydrofolate + NADP+ <=> 5,10-Methenyltetrahydrofolate + NADPH (R01220, EC 1.5.1.5). Catalysed by methylenetetrahydrofolate dehydrogenase (NADP+) / methenyltetrahydrofolate cyclohydrolase: GYMC61_0247.
(3) 5,10-Methenyltetrahydrofolate <=> 10-Formyltetrahydrofolate. 5,10-Methenyltetrahydrofolate + H2O <=> 10-Formyltetrahydrofolate + H+ (R01655, EC 3.5.4.9). Catalysed by methylenetetrahydrofolate dehydrogenase (NADP+) / methenyltetrahydrofolate cyclohydrolase: GYMC61_0247.
(4) 10-Formyltetrahydrofolate <=> Tetrahydrofolate. Reaction R00943. No gene is listed for this step.

Further reactions:
L-Cystathionine => L-Cysteine. L-Cystathionine + H2O <=> L-Cysteine + Ammonia + 2-Oxobutanoate (R01001, EC 4.4.1.1). Catalysed by cystathionine gamma-lyase / homocysteine desulfhydrase: GYMC61_0979.
Betaine aldehyde => Betaine. Betaine aldehyde + NAD+ + H2O <=> Betaine + NADH + 2 H+ (R02565, EC 1.2.1.8). Catalysed by betaine-aldehyde dehydrogenase: GYMC61_2758.
Betaine aldehyde => Betaine. Betaine aldehyde + NADP+ + H2O <=> Betaine + NADPH + 2 H+ (R02566, EC 1.2.1.8). Catalysed by betaine-aldehyde dehydrogenase: GYMC61_2758.
L-Methionine => S-Adenosyl-L-methionine. Orthophosphate + Diphosphate + S-Adenosyl-L-methionine <=> ATP + L-Methionine + H2O (R00177, EC 2.5.1.6). Catalysed by S-adenosylmethionine synthetase: GYMC61_0659.
5-Methyltetrahydrofolate <=> Tetrahydrofolate. 5-Methyltetrahydrofolate + L-Homocysteine <=> Tetrahydrofolate + L-Methionine (R00946, EC 2.1.1.13). Catalysed by 5-methyltetrahydrofolate--homocysteine methyltransferase: GYMC61_1523; methionine synthase / methylenetetrahydrofolate reductase (NADH): GYMC61_1524.
Tetrahydrofolate <=> 5,10-Methylenetetrahydrofolate. [Protein]-S8-aminomethyldihydrolipoyllysine + Tetrahydrofolate <=> Dihydrolipoylprotein + 5,10-Methylenetetrahydrofolate + Ammonia (R04125, EC 2.1.2.10). Catalysed by glycine cleavage system T protein (aminomethyltransferase): GYMC61_0214.
5,10-Methylenetetrahydrofolate <=> Dihydrofolate. dUMP + 5,10-Methylenetetrahydrofolate <=> Dihydrofolate + dTMP (R02101, EC 2.1.1.45). Catalysed by thymidylate synthase: GYMC61_2589.
Dihydrofolate <=> Tetrahydrofolate. Tetrahydrofolate + NAD+ <=> Dihydrofolate + NADH + H+ (R00936, EC 1.5.1.3). Catalysed by dihydrofolate reductase: GYMC61_2588.
Dihydrofolate <=> Tetrahydrofolate. Tetrahydrofolate + NADP+ <=> Dihydrofolate + NADPH + H+ (R00939, EC 1.5.1.3). Catalysed by dihydrofolate reductase: GYMC61_2588.
5,10-Methylenetetrahydrofolate => 5-Methyltetrahydrofolate. 5-Methyltetrahydrofolate + NAD+ <=> 5,10-Methylenetetrahydrofolate + NADH + H+ (R07168, EC 1.5.1.54). Catalysed by methionine synthase / methylenetetrahydrofolate reductase (NADH): GYMC61_1524.
5,10-Methenyltetrahydrofolate => Folinic acid. Folinic acid <=> 5,10-Methenyltetrahydrofolate + H2O (R02300, EC 2.1.2.10). Catalysed by glycine cleavage system T protein (aminomethyltransferase): GYMC61_0214.
Folinic acid => 5,10-Methenyltetrahydrofolate. ATP + Folinic acid + H+ <=> ADP + Orthophosphate + 5,10-Methenyltetrahydrofolate (R02301, EC 6.3.3.2). Catalysed by 5-formyltetrahydrofolate cyclo-ligase: GYMC61_0188.
5,10-Methenyltetrahydrofolate => Tetrahydrofolate. 5'-Phosphoribosylglycinamide + 5,10-Methenyltetrahydrofolate + H2O <=> 5'-Phosphoribosyl-N-formylglycinamide + Tetrahydrofolate (R04326, EC 2.1.2.2). Catalysed by phosphoribosylglycinamide formyltransferase 1: GYMC61_1138.
10-Formyltetrahydrofolate => Tetrahydrofolate. 10-Formyltetrahydrofolate + H2O <=> Formate + Tetrahydrofolate (R00944, EC 3.5.1.10). Catalysed by formyltetrahydrofolate deformylase: GYMC61_2543.
10-Formyltetrahydrofolate <=> Tetrahydrofolate. 10-Formyltetrahydrofolate + 5'-Phosphoribosylglycinamide <=> Tetrahydrofolate + 5'-Phosphoribosyl-N-formylglycinamide (R04325, EC 2.1.2.2). Catalysed by phosphoribosylglycinamide formyltransferase 1: GYMC61_1138.
10-Formyltetrahydrofolate <=> Tetrahydrofolate. 10-Formyltetrahydrofolate + 1-(5'-Phosphoribosyl)-5-amino-4-imidazolecarboxamide <=> Tetrahydrofolate + 1-(5'-Phosphoribosyl)-5-formamido-4-imidazolecarboxamide (R04560, EC 2.1.2.3). Catalysed by phosphoribosylaminoimidazolecarboxamide formyltransferase / IMP cyclohydrolase: GYMC61_1139.
Folate => Tetrahydrofolate. Tetrahydrofolate + 2 NAD+ <=> Folate + 2 NADH + 2 H+ (R00937, EC 1.5.1.3). Catalysed by dihydrofolate reductase: GYMC61_2588.
Folate => Tetrahydrofolate. Tetrahydrofolate + 2 NADP+ <=> Folate + 2 NADPH + 2 H+ (R00940, EC 1.5.1.3). Catalysed by dihydrofolate reductase: GYMC61_2588.
Folate <=> Dihydrofolate. Dihydrofolate + NAD+ <=> Folate + NADH + H+ (R02235, EC 1.5.1.3). Catalysed by dihydrofolate reductase: GYMC61_2588.
Folate <=> Dihydrofolate. Dihydrofolate + NADP+ <=> Folate + NADPH + H+ (R02236, EC 1.5.1.3). Catalysed by dihydrofolate reductase: GYMC61_2588.

Other genes on the map:
GYMC61_0215: Glycine dehydrogenase (decarboxylating) [K00282; EC 1.4.4.2]
GYMC61_0216: Glycine dehydrogenase (decarboxylating) [K00283; EC 1.4.4.2]
GYMC61_0264: dihydrolipoamide dehydrogenase [K00382; EC 1.8.1.4]
GYMC61_1835: dihydrolipoamide dehydrogenase [K00382; EC 1.8.1.4]
GYMC61_3084: glycine cleavage system H protein [K02437]

Modules complete in this genome:
Tetrahydrofolate biosynthesis, GTP => THF (M00126)
Glycine cleavage system (M00621)
